One subsystem of KBase model GCF_000512895.1, a genome-scale metabolic model of Dehalobacter restrictus DSM 9455: 9 reactions and 9 genes.
The model file names no subsystems; reactions are grouped by the subsystem or pathway that their identifiers have in BiGG, VMH, KEGG or MetaCyc, so a group may be only a fragment of its pathway.

1. 5-methyltetrahydrofolate:NADP+ oxidoreductase, EC 1.5.1.20
   NADP + 5-Methyltetrahydrofolate <-> NADPH + H+ + 5-10-Methylenetetrahydrofolate  (cytosol)
   Genes: DEHRE_RS00745 and DEHRE_RS04145 and DEHRE_RS10095 and DEHRE_RS04815

2. 5,10-methylenetetrahydrofolate:NADP+ oxidoreductase, EC 1.5.1.5
   NADP + 5-10-Methylenetetrahydrofolate <-> NADPH + 5-10-Methenyltetrahydrofolate  (cytosol)
   Genes: DEHRE_RS00725

3. 5,10-Methenyltetrahydrofolate 5-hydrolase(decyclizing), EC 3.5.4.9
   H2O + 5-10-Methenyltetrahydrofolate <-> H+ + 10-Formyltetrahydrofolate  (cytosol)
   Genes: DEHRE_RS00735 or DEHRE_RS00725

4. Formate:tetrahydrofolate ligase (ADP-forming), EC 6.3.4.3
   ATP + Formate + Tetrahydrofolate <-> ADP + Phosphate + 10-Formyltetrahydrofolate  (cytosol)
   Genes: DEHRE_RS00735

5. 5-Formiminotetrahydrofolate ammonia-lyase (cyclizing), EC 4.3.1.4
   NH3 + 5-10-Methenyltetrahydrofolate -> 2 H+ + 5-Formiminotetrahydrofolate  (cytosol)
   Genes: DEHRE_RS00730

6. 5-methyltetrahydrofolate:NAD+ oxidoreductase, EC 1.5.1.20
   NAD + 5-Methyltetrahydrofolate <-> NADH + H+ + 5-10-Methylenetetrahydrofolate  (cytosol)
   Genes: DEHRE_RS00745 and DEHRE_RS04145 and DEHRE_RS10095 and DEHRE_RS04815

7. 5-Formyltetrahydrofolate cyclo-ligase (ADP-forming), EC 6.3.3.2
   ATP + 5-Formyltetrahydrofolate -> ADP + Phosphate + 5-10-Methenyltetrahydrofolate  (cytosol)
   Genes: DEHRE_RS11340

8. 5,6,7,8-Tetrahydrofolate:NADP+ oxidoreductase, EC 1.5.1.3
   NADP + Tetrahydrofolate <-> NADPH + H+ + Dihydrofolate  (cytosol)
   Genes: DEHRE_RS02260

9. Dihydrofolate:NADP+ oxidoreductase, EC 1.5.1.3
   NADP + Dihydrofolate <-> NADPH + H+ + Folate  (cytosol)
   Genes: DEHRE_RS02260

Genes: DEHRE_RS00745, DEHRE_RS04145, DEHRE_RS10095, DEHRE_RS04815, DEHRE_RS00725, DEHRE_RS00735, DEHRE_RS00730, DEHRE_RS11340, DEHRE_RS02260

Subsystem: One carbon pool by folate